# beta-Alanine metabolism - Staphylococcus aureus subsp. aureus ST228/10388 (MRSA)
KEGG pathway saut00410
Organism: Staphylococcus aureus subsp. aureus ST228/10388 (MRSA) (Prokaryotes > Bacteria > Bacilli > Staphylococcus)
Genes are placed on KEGG's reference pathway by orthology. The organism may not use every step.
Class: Metabolism > Metabolism of other amino acids

[Reactions]
- beta-Alanine <=> 3-Oxopropanoate. beta-Alanine + 2-Oxoglutarate <=> 3-Oxopropanoate + L-Glutamate (R00908, EC 2.6.1.19). Catalysed by 4-aminobutyrate aminotransferase: SAI1T1_2019450.
- beta-Alanine => Pantothenate. ATP + (R)-Pantoate + beta-Alanine <=> AMP + Diphosphate + Pantothenate (R02473, EC 6.3.2.1). Catalysed by pantoate--beta-alanine ligase: panC (SAI1T1_2019390).
- 3-Aminopropanal => beta-Alanine. 3-Aminopropanal + NAD+ + H2O <=> beta-Alanine + NADH + H+ (R00904, EC 1.2.1.3). Catalysed by aldehyde dehydrogenase (NAD+): SAI1T1_2001200, aldA (SAI1T1_2015630).
- 4-Aminobutyraldehyde => 4-Aminobutanoate. 4-Aminobutyraldehyde + NAD+ + H2O <=> 4-Aminobutanoate + NADH + H+ (R02549, EC 1.2.1.3). Catalysed by aldehyde dehydrogenase (NAD+): SAI1T1_2001200, aldA.
